One subsystem of Path2Models BMID000000142802, a genome-scale metabolic model of Listeria monocytogenes SLCC5850: 2 reactions and 2 genes.
The model assigns no subsystems; reactions are grouped by the KEGG pathway of their KEGG reaction, so a group may be only a fragment of its pathway. Arrows are two-way because the pipeline did not curate directions.

- CoA + acetoacetyl-CoA(4-) <-> 2 acetyl-CoA(4-) in the intracellular. Acetyl-CoA:acetyl-CoA C-acetyltransferase (EC 2.3.1.16, 2.3.1.9), encoded by LMOSLCC5850_1473. KEGG R00238.
- a 2-oxocarboxylate + D-lysinium(1+) <-> a D-amino acid + 6-amino-2-oxohexanoic acid zwitterion in the intracellular. D-Lysine:2-oxocarboxylate aminotransferase (EC 2.6.1.21), encoded by LMOSLCC5850_1684. KEGG R02851.

Subsystem: Lysine degradation